ecModel_batch (SysBioChalmers/EnzymeConstrained_humanModels): Omega-3 fatty acid metabolism
Organism: Homo sapiens
167 reactions and 34 genes.

reaction | equation | compartment | EC | gene rule | PMID
HMR_2581: Prostaglandin-Endoperoxide Synthase | EPA + H+ + NADPH + O2 → H2O + NADP+ + PGH3 | cytosol | 1.14.99.1 | TBCB | -
arm_HMR_2583: (arm) | PGH3 → pmet_HMR_2583 | cytosol | - | PTGES3 or PTGES2 | -
HMR_2583No1: (No1) | pmet_HMR_2583 [cytosol] + 3.7037e-06 prot_Q15185 [extracellular] → prostaglandin E3 [cytosol] | several | - | PTGES3 | -
arm_HMR_2583_REV: (reversible) (arm) | prostaglandin E3 → pmet_HMR_2583_REV | cytosol | - | PTGES3 or PTGES2 | -
HMR_2583_REVNo1: (reversible) (No1) | 3.7037e-06 prot_Q15185 [extracellular] + pmet_HMR_2583_REV [cytosol] → PGH3 [cytosol] | several | - | PTGES3 | -
HMR_2583_REVNo2: (reversible) (No2) | 3.7037e-06 prot_Q9H7Z7 [extracellular] + pmet_HMR_2583_REV [cytosol] → PGH3 [cytosol] | several | - | PTGES2 | -
HMR_2583No2: (No2) | pmet_HMR_2583 [cytosol] + 3.7037e-06 prot_Q9H7Z7 [extracellular] → prostaglandin E3 [cytosol] | several | - | PTGES2 | -
HMR_2582 | EPA + H+ + NADPH + O2 → H2O + NADP+ + PGH3 | nucleus | 1.14.99.1 | TBCB | -
arm_HMR_2584: (arm) | PGH3 → pmet_HMR_2584 | nucleus | - | PTGES3 or PTGES2 | -
HMR_2584No1: (No1) | 3.7037e-06 prot_Q15185 [extracellular] + pmet_HMR_2584 [nucleus] → prostaglandin E3 [nucleus] | several | - | PTGES3 | -
arm_HMR_2584_REV: (reversible) (arm) | prostaglandin E3 → pmet_HMR_2584_REV | nucleus | - | PTGES3 or PTGES2 | -
HMR_2584_REVNo1: (reversible) (No1) | 3.7037e-06 prot_Q15185 [extracellular] + pmet_HMR_2584_REV [nucleus] → PGH3 [nucleus] | several | - | PTGES3 | -
HMR_2584_REVNo2: (reversible) (No2) | 3.7037e-06 prot_Q9H7Z7 [extracellular] + pmet_HMR_2584_REV [nucleus] → PGH3 [nucleus] | several | - | PTGES2 | -
HMR_2584No2: (No2) | 3.7037e-06 prot_Q9H7Z7 [extracellular] + pmet_HMR_2584 [nucleus] → prostaglandin E3 [nucleus] | several | - | PTGES2 | -
arm_HMR_2472: (arm) | H+ + linolenoyl-CoA + NADPH + O2 → pmet_HMR_2472 | cytosol | - | FADS2 or FADS1 or FADS3 | -
HMR_2472No1: (No1) | 0.0073409 prot_O95864 [extracellular] + pmet_HMR_2472 [cytosol] → (6Z,9Z,12Z,15Z)-octadecatetraenoyl-CoA [cytosol] + 2 H2O [cytosol] + NADP+ [cytosol] | several | - | FADS2 | -
arm_HMR_2475: (arm) | (6Z,9Z,12Z,15Z)-octadecatetraenoyl-CoA + H+ + malonyl-CoA → pmet_HMR_2475 | cytosol | - | ELOVL5 or ELOVL1 or ELOVL6 | -
HMR_2475No1: (No1) | 0.00010288 prot_Q9NYP7 [extracellular] + pmet_HMR_2475 [cytosol] → 3-keto-eicosa-8,11,14,17-all-cis-tetraenoyl-CoA [cytosol] + CO2 [cytosol] + CoA [cytosol] | several | - | ELOVL5 | -
HMR_2478No1: (No1) | 3-keto-eicosa-8,11,14,17-all-cis-tetraenoyl-CoA [cytosol] + H+ [cytosol] + NADPH [cytosol] + 4.7893e-05 prot_Q53GQ0 [extracellular] → 3(S)-hydroxy-all-cis-8,11,14,17-eicosatetraenoyl-CoA [cytosol] + NADP+ [cytosol] | several | - | HSD17B12 | -
arm_HMR_2480: (arm) | 3(S)-hydroxy-all-cis-8,11,14,17-eicosatetraenoyl-CoA → pmet_HMR_2480 | cytosol | - | HACD3 or HIGD2A or HACD1 or HACD4 or HACD2 | -
HMR_2480No1: (No1) | 6.6138e-11 prot_Q9P035 [extracellular] + pmet_HMR_2480 [cytosol] → eicosa-(2E,8Z,11Z,14Z,17Z)-pentaenoyl-CoA [cytosol] + H2O [cytosol] | several | - | HACD3 | -
HMR_2482No1: (No1) | eicosa-(2E,8Z,11Z,14Z,17Z)-pentaenoyl-CoA [cytosol] + H+ [cytosol] + NADPH [cytosol] + 0.0016244 prot_Q9NZ01 [extracellular] → (8Z,11Z,14Z,17Z)-eicosatetraenoyl-CoA [cytosol] + NADP+ [cytosol] | several | - | TECR | -
arm_HMR_2484: (arm) | (8Z,11Z,14Z,17Z)-eicosatetraenoyl-CoA + H+ + NADPH + O2 → pmet_HMR_2484 | cytosol | - | FADS2 or FADS1 or FADS3 | -
HMR_2484No1: (No1) | 0.0073409 prot_O95864 [extracellular] + pmet_HMR_2484 [cytosol] → (5Z,8Z,11Z,14Z,17Z)-eicosapentaenoyl-CoA [cytosol] + 2 H2O [cytosol] + NADP+ [cytosol] | several | - | FADS2 | -
arm_HMR_2486: (arm) | (5Z,8Z,11Z,14Z,17Z)-eicosapentaenoyl-CoA + H+ + malonyl-CoA → pmet_HMR_2486 | cytosol | - | ELOVL5 or ELOVL1 or ELOVL6 | -
HMR_2486No1: (No1) | 0.00010288 prot_Q9NYP7 [extracellular] + pmet_HMR_2486 [cytosol] → 3-oxo-docosa-7,10,13,16,19-all-cis-pentaenoyl-CoA [cytosol] + CO2 [cytosol] + CoA [cytosol] | several | - | ELOVL5 | -
HMR_2489No1: (No1) | 3-oxo-docosa-7,10,13,16,19-all-cis-pentaenoyl-CoA [cytosol] + H+ [cytosol] + NADPH [cytosol] + 4.7893e-05 prot_Q53GQ0 [extracellular] → 3(S)-hydroxy-docosa-7,10,13,16,19-all-cis-pentaenoyl-CoA [cytosol] + NADP+ [cytosol] | several | - | HSD17B12 | -
arm_HMR_2491: (arm) | 3(S)-hydroxy-docosa-7,10,13,16,19-all-cis-pentaenoyl-CoA → pmet_HMR_2491 | cytosol | - | HACD3 or HIGD2A or HACD1 or HACD4 or HACD2 | -
HMR_2491No1: (No1) | 6.6138e-11 prot_Q9P035 [extracellular] + pmet_HMR_2491 [cytosol] → 2-trans-7,10,13,16,19-all-cis-docosahexaenoyl-CoA [cytosol] + H2O [cytosol] | several | - | HACD3 | -
HMR_2493No1: (No1) | 2-trans-7,10,13,16,19-all-cis-docosahexaenoyl-CoA [cytosol] + H+ [cytosol] + NADPH [cytosol] + 0.0016244 prot_Q9NZ01 [extracellular] → (7Z,10Z,13Z,16Z,19Z)-docosapentaenoyl-CoA [cytosol] + NADP+ [cytosol] | several | - | TECR | -
arm_HMR_2497: (arm) | (7Z,10Z,13Z,16Z,19Z)-docosapentaenoyl-CoA + H+ + malonyl-CoA → pmet_HMR_2497 | cytosol | - | ELOVL5 or ELOVL1 or ELOVL6 | -
HMR_2497No1: (No1) | 0.00010288 prot_Q9NYP7 [extracellular] + pmet_HMR_2497 [cytosol] → 3-oxo-tetracosa-9,12,15,18,21-all-cis-pentaenoyl-CoA [cytosol] + CO2 [cytosol] + CoA [cytosol] | several | - | ELOVL5 | -
HMR_2499No1: (No1) | 3-oxo-tetracosa-9,12,15,18,21-all-cis-pentaenoyl-CoA [cytosol] + H+ [cytosol] + NADPH [cytosol] + 4.7893e-05 prot_Q53GQ0 [extracellular] → 3(S)-hydroxy-tetracosa-9,12,15,18,21-all-cis-pentaenoyl-CoA [cytosol] + NADP+ [cytosol] | several | - | HSD17B12 | -
arm_HMR_2501: (arm) | 3(S)-hydroxy-tetracosa-9,12,15,18,21-all-cis-pentaenoyl-CoA → pmet_HMR_2501 | cytosol | - | HACD3 or HIGD2A or HACD1 or HACD4 or HACD2 | -
HMR_2501No1: (No1) | 6.6138e-11 prot_Q9P035 [extracellular] + pmet_HMR_2501 [cytosol] → 2-trans-9,12,15,18,21-all-cis-tetracosahexaenoyl-CoA [cytosol] + H2O [cytosol] | several | - | HACD3 | -
HMR_2503No1: (No1) | 2-trans-9,12,15,18,21-all-cis-tetracosahexaenoyl-CoA [cytosol] + H+ [cytosol] + NADPH [cytosol] + 0.0016244 prot_Q9NZ01 [extracellular] → (9Z,12Z,15Z,18Z,21Z)-tetracosapentaenoyl-CoA [cytosol] + NADP+ [cytosol] | several | - | TECR | -
arm_HMR_2505: (arm) | (9Z,12Z,15Z,18Z,21Z)-tetracosapentaenoyl-CoA + H+ + NADH + O2 → pmet_HMR_2505 | cytosol | - | FADS2 or FADS1 or FADS3 | -
HMR_2505No1: (No1) | 0.0073409 prot_O95864 [extracellular] + pmet_HMR_2505 [cytosol] → (6Z,9Z,12Z,15Z,18Z,21Z)-tetracosahexaenoyl-CoA [cytosol] + 2 H2O [cytosol] + NAD+ [cytosol] | several | - | FADS2 | -
HMR_2505No2: (No2) | 0.00079365 prot_O60427 [extracellular] + pmet_HMR_2505 [cytosol] → (6Z,9Z,12Z,15Z,18Z,21Z)-tetracosahexaenoyl-CoA [cytosol] + 2 H2O [cytosol] + NAD+ [cytosol] | several | - | FADS1 | -
HMR_2505No3: (No3) | 0.00079365 prot_Q9Y5Q0 [extracellular] + pmet_HMR_2505 [cytosol] → (6Z,9Z,12Z,15Z,18Z,21Z)-tetracosahexaenoyl-CoA [cytosol] + 2 H2O [cytosol] + NAD+ [cytosol] | several | - | FADS3 | -
HMR_2501No2: (No2) | 6.6138e-11 prot_Q9BW72 [extracellular] + pmet_HMR_2501 [cytosol] → 2-trans-9,12,15,18,21-all-cis-tetracosahexaenoyl-CoA [cytosol] + H2O [cytosol] | several | - | HIGD2A | -
HMR_2501No3: (No3) | 6.6138e-11 prot_B0YJ81 [extracellular] + pmet_HMR_2501 [cytosol] → 2-trans-9,12,15,18,21-all-cis-tetracosahexaenoyl-CoA [cytosol] + H2O [cytosol] | several | - | HACD1 | -
HMR_2501No4: (No4) | 6.6138e-11 prot_Q5VWC8 [extracellular] + pmet_HMR_2501 [cytosol] → 2-trans-9,12,15,18,21-all-cis-tetracosahexaenoyl-CoA [cytosol] + H2O [cytosol] | several | - | HACD4 | -
HMR_2501No5: (No5) | 6.6138e-11 prot_Q6Y1H2 [extracellular] + pmet_HMR_2501 [cytosol] → 2-trans-9,12,15,18,21-all-cis-tetracosahexaenoyl-CoA [cytosol] + H2O [cytosol] | several | - | HACD2 | -
HMR_2497No2: (No2) | 0.00010288 prot_Q9BW60 [extracellular] + pmet_HMR_2497 [cytosol] → 3-oxo-tetracosa-9,12,15,18,21-all-cis-pentaenoyl-CoA [cytosol] + CO2 [cytosol] + CoA [cytosol] | several | - | ELOVL1 | -
HMR_2497No3: (No3) | 0.00010288 prot_Q9H5J4 [extracellular] + pmet_HMR_2497 [cytosol] → 3-oxo-tetracosa-9,12,15,18,21-all-cis-pentaenoyl-CoA [cytosol] + CO2 [cytosol] + CoA [cytosol] | several | - | ELOVL6 | -
HMR_2491No2: (No2) | 6.6138e-11 prot_Q9BW72 [extracellular] + pmet_HMR_2491 [cytosol] → 2-trans-7,10,13,16,19-all-cis-docosahexaenoyl-CoA [cytosol] + H2O [cytosol] | several | - | HIGD2A | -
HMR_2491No3: (No3) | 6.6138e-11 prot_B0YJ81 [extracellular] + pmet_HMR_2491 [cytosol] → 2-trans-7,10,13,16,19-all-cis-docosahexaenoyl-CoA [cytosol] + H2O [cytosol] | several | - | HACD1 | -
HMR_2491No4: (No4) | 6.6138e-11 prot_Q5VWC8 [extracellular] + pmet_HMR_2491 [cytosol] → 2-trans-7,10,13,16,19-all-cis-docosahexaenoyl-CoA [cytosol] + H2O [cytosol] | several | - | HACD4 | -
HMR_2491No5: (No5) | 6.6138e-11 prot_Q6Y1H2 [extracellular] + pmet_HMR_2491 [cytosol] → 2-trans-7,10,13,16,19-all-cis-docosahexaenoyl-CoA [cytosol] + H2O [cytosol] | several | - | HACD2 | -
HMR_2486No2: (No2) | 0.00010288 prot_Q9BW60 [extracellular] + pmet_HMR_2486 [cytosol] → 3-oxo-docosa-7,10,13,16,19-all-cis-pentaenoyl-CoA [cytosol] + CO2 [cytosol] + CoA [cytosol] | several | - | ELOVL1 | -
HMR_2486No3: (No3) | 0.00010288 prot_Q9H5J4 [extracellular] + pmet_HMR_2486 [cytosol] → 3-oxo-docosa-7,10,13,16,19-all-cis-pentaenoyl-CoA [cytosol] + CO2 [cytosol] + CoA [cytosol] | several | - | ELOVL6 | -
HMR_2484No2: (No2) | 0.00079365 prot_O60427 [extracellular] + pmet_HMR_2484 [cytosol] → (5Z,8Z,11Z,14Z,17Z)-eicosapentaenoyl-CoA [cytosol] + 2 H2O [cytosol] + NADP+ [cytosol] | several | - | FADS1 | -
HMR_2484No3: (No3) | 0.00079365 prot_Q9Y5Q0 [extracellular] + pmet_HMR_2484 [cytosol] → (5Z,8Z,11Z,14Z,17Z)-eicosapentaenoyl-CoA [cytosol] + 2 H2O [cytosol] + NADP+ [cytosol] | several | - | FADS3 | -
arm_HMR_2515: (arm) | (8Z,11Z,14Z,17Z)-eicosatetraenoyl-CoA + H+ + malonyl-CoA → pmet_HMR_2515 | cytosol | - | ELOVL5 or ELOVL1 or ELOVL6 | -
HMR_2515No1: (No1) | 0.00010288 prot_Q9NYP7 [extracellular] + pmet_HMR_2515 [cytosol] → 3-oxo-docosa-10,13,16,19-all-cis-tetraenoyl-CoA [cytosol] + CO2 [cytosol] + CoA [cytosol] | several | - | ELOVL5 | -
HMR_2516No1: (No1) | 3-oxo-docosa-10,13,16,19-all-cis-tetraenoyl-CoA [cytosol] + H+ [cytosol] + NADPH [cytosol] + 4.7893e-05 prot_Q53GQ0 [extracellular] → 3(S)-hydroxy-docosa-10,13,16,19-all-cis-tetraenoyl-CoA [cytosol] + NADP+ [cytosol] | several | - | HSD17B12 | -
arm_HMR_2518: (arm) | 3(S)-hydroxy-docosa-10,13,16,19-all-cis-tetraenoyl-CoA → pmet_HMR_2518 | cytosol | - | HACD3 or HIGD2A or HACD1 or HACD4 or HACD2 | -
HMR_2518No1: (No1) | 6.6138e-11 prot_Q9P035 [extracellular] + pmet_HMR_2518 [cytosol] → H2O [cytosol] + trans,cis,cis,cis,cis-2,10,13,16,19-docosapentaenoyl-CoA [cytosol] | several | - | HACD3 | -
HMR_2520No1: (No1) | H+ [cytosol] + NADPH [cytosol] + trans,cis,cis,cis,cis-2,10,13,16,19-docosapentaenoyl-CoA [cytosol] + 0.0016244 prot_Q9NZ01 [extracellular] → 10,13,16,19-docosatetraenoyl-CoA [cytosol] + NADP+ [cytosol] | several | - | TECR | -
arm_HMR_2522: (arm) | 10,13,16,19-docosatetraenoyl-CoA + H+ + malonyl-CoA → pmet_HMR_2522 | cytosol | - | ELOVL5 or ELOVL1 or ELOVL6 | -
HMR_2522No1: (No1) | 0.00010288 prot_Q9NYP7 [extracellular] + pmet_HMR_2522 [cytosol] → 3-oxo-tetracosa-12,15,18,21-all-cis-tetraenoyl-CoA [cytosol] + CO2 [cytosol] + CoA [cytosol] | several | - | ELOVL5 | -
HMR_2524No1: (No1) | 3-oxo-tetracosa-12,15,18,21-all-cis-tetraenoyl-CoA [cytosol] + H+ [cytosol] + NADPH [cytosol] + 4.7893e-05 prot_Q53GQ0 [extracellular] → 3(S)-hydroxy-tetracosa-12,15,18,21-all-cis-tetraenoyl-CoA [cytosol] + NADP+ [cytosol] | several | - | HSD17B12 | -
arm_HMR_2526: (arm) | 3(S)-hydroxy-tetracosa-12,15,18,21-all-cis-tetraenoyl-CoA → pmet_HMR_2526 | cytosol | - | HACD3 or HIGD2A or HACD1 or HACD4 or HACD2 | -
HMR_2526No1: (No1) | 6.6138e-11 prot_Q9P035 [extracellular] + pmet_HMR_2526 [cytosol] → H2O [cytosol] + trans,cis,cis,cis,cis-2,12,15,18,21-tetracosapentaenoyl-CoA [cytosol] | several | - | HACD3 | -
HMR_2528No1: (No1) | H+ [cytosol] + NADPH [cytosol] + trans,cis,cis,cis,cis-2,12,15,18,21-tetracosapentaenoyl-CoA [cytosol] + 0.0016244 prot_Q9NZ01 [extracellular] → 12,15,18,21-tetracosatetraenoyl-CoA [cytosol] + NADP+ [cytosol] | several | - | TECR | -
HMR_2526No2: (No2) | 6.6138e-11 prot_Q9BW72 [extracellular] + pmet_HMR_2526 [cytosol] → H2O [cytosol] + trans,cis,cis,cis,cis-2,12,15,18,21-tetracosapentaenoyl-CoA [cytosol] | several | - | HIGD2A | -
HMR_2526No3: (No3) | 6.6138e-11 prot_B0YJ81 [extracellular] + pmet_HMR_2526 [cytosol] → H2O [cytosol] + trans,cis,cis,cis,cis-2,12,15,18,21-tetracosapentaenoyl-CoA [cytosol] | several | - | HACD1 | -
HMR_2526No4: (No4) | 6.6138e-11 prot_Q5VWC8 [extracellular] + pmet_HMR_2526 [cytosol] → H2O [cytosol] + trans,cis,cis,cis,cis-2,12,15,18,21-tetracosapentaenoyl-CoA [cytosol] | several | - | HACD4 | -
HMR_2526No5: (No5) | 6.6138e-11 prot_Q6Y1H2 [extracellular] + pmet_HMR_2526 [cytosol] → H2O [cytosol] + trans,cis,cis,cis,cis-2,12,15,18,21-tetracosapentaenoyl-CoA [cytosol] | several | - | HACD2 | -
HMR_2522No2: (No2) | 0.00010288 prot_Q9BW60 [extracellular] + pmet_HMR_2522 [cytosol] → 3-oxo-tetracosa-12,15,18,21-all-cis-tetraenoyl-CoA [cytosol] + CO2 [cytosol] + CoA [cytosol] | several | - | ELOVL1 | -
HMR_2522No3: (No3) | 0.00010288 prot_Q9H5J4 [extracellular] + pmet_HMR_2522 [cytosol] → 3-oxo-tetracosa-12,15,18,21-all-cis-tetraenoyl-CoA [cytosol] + CO2 [cytosol] + CoA [cytosol] | several | - | ELOVL6 | -
HMR_2518No2: (No2) | 6.6138e-11 prot_Q9BW72 [extracellular] + pmet_HMR_2518 [cytosol] → H2O [cytosol] + trans,cis,cis,cis,cis-2,10,13,16,19-docosapentaenoyl-CoA [cytosol] | several | - | HIGD2A | -
HMR_2518No3: (No3) | 6.6138e-11 prot_B0YJ81 [extracellular] + pmet_HMR_2518 [cytosol] → H2O [cytosol] + trans,cis,cis,cis,cis-2,10,13,16,19-docosapentaenoyl-CoA [cytosol] | several | - | HACD1 | -
HMR_2518No4: (No4) | 6.6138e-11 prot_Q5VWC8 [extracellular] + pmet_HMR_2518 [cytosol] → H2O [cytosol] + trans,cis,cis,cis,cis-2,10,13,16,19-docosapentaenoyl-CoA [cytosol] | several | - | HACD4 | -
HMR_2518No5: (No5) | 6.6138e-11 prot_Q6Y1H2 [extracellular] + pmet_HMR_2518 [cytosol] → H2O [cytosol] + trans,cis,cis,cis,cis-2,10,13,16,19-docosapentaenoyl-CoA [cytosol] | several | - | HACD2 | -
HMR_2515No2: (No2) | 0.00010288 prot_Q9BW60 [extracellular] + pmet_HMR_2515 [cytosol] → 3-oxo-docosa-10,13,16,19-all-cis-tetraenoyl-CoA [cytosol] + CO2 [cytosol] + CoA [cytosol] | several | - | ELOVL1 | -
HMR_2515No3: (No3) | 0.00010288 prot_Q9H5J4 [extracellular] + pmet_HMR_2515 [cytosol] → 3-oxo-docosa-10,13,16,19-all-cis-tetraenoyl-CoA [cytosol] + CO2 [cytosol] + CoA [cytosol] | several | - | ELOVL6 | -
HMR_2480No2: (No2) | 6.6138e-11 prot_Q9BW72 [extracellular] + pmet_HMR_2480 [cytosol] → eicosa-(2E,8Z,11Z,14Z,17Z)-pentaenoyl-CoA [cytosol] + H2O [cytosol] | several | - | HIGD2A | -
HMR_2480No3: (No3) | 6.6138e-11 prot_B0YJ81 [extracellular] + pmet_HMR_2480 [cytosol] → eicosa-(2E,8Z,11Z,14Z,17Z)-pentaenoyl-CoA [cytosol] + H2O [cytosol] | several | - | HACD1 | -
HMR_2480No4: (No4) | 6.6138e-11 prot_Q5VWC8 [extracellular] + pmet_HMR_2480 [cytosol] → eicosa-(2E,8Z,11Z,14Z,17Z)-pentaenoyl-CoA [cytosol] + H2O [cytosol] | several | - | HACD4 | -
HMR_2480No5: (No5) | 6.6138e-11 prot_Q6Y1H2 [extracellular] + pmet_HMR_2480 [cytosol] → eicosa-(2E,8Z,11Z,14Z,17Z)-pentaenoyl-CoA [cytosol] + H2O [cytosol] | several | - | HACD2 | -
HMR_2475No2: (No2) | 0.00010288 prot_Q9BW60 [extracellular] + pmet_HMR_2475 [cytosol] → 3-keto-eicosa-8,11,14,17-all-cis-tetraenoyl-CoA [cytosol] + CO2 [cytosol] + CoA [cytosol] | several | - | ELOVL1 | -
HMR_2475No3: (No3) | 0.00010288 prot_Q9H5J4 [extracellular] + pmet_HMR_2475 [cytosol] → 3-keto-eicosa-8,11,14,17-all-cis-tetraenoyl-CoA [cytosol] + CO2 [cytosol] + CoA [cytosol] | several | - | ELOVL6 | -
HMR_2472No2: (No2) | 0.00079365 prot_O60427 [extracellular] + pmet_HMR_2472 [cytosol] → (6Z,9Z,12Z,15Z)-octadecatetraenoyl-CoA [cytosol] + 2 H2O [cytosol] + NADP+ [cytosol] | several | - | FADS1 | -
HMR_2472No3: (No3) | 0.00079365 prot_Q9Y5Q0 [extracellular] + pmet_HMR_2472 [cytosol] → (6Z,9Z,12Z,15Z)-octadecatetraenoyl-CoA [cytosol] + 2 H2O [cytosol] + NADP+ [cytosol] | several | - | FADS3 | -
arm_HMR_2510: (arm) | (6Z,9Z,12Z,15Z,18Z,21Z)-tetracosahexaenoyl-CoA + O2 → pmet_HMR_2510 | peroxisome | - | ACOX3 or ACOX1 | -
HMR_2510No1: (No1) | 12.8601 prot_O15254 [extracellular] + pmet_HMR_2510 [peroxisome] → delta2-THA-CoA [peroxisome] + H2O2 [peroxisome] | several | - | ACOX3 | -
HMR_2511No1: (No1) | delta2-THA-CoA [peroxisome] + H2O [peroxisome] + 1.5288e-07 prot_P40939 [extracellular] + 1.5288e-07 prot_Q08426 [extracellular] + 1.5288e-07 prot_O75521 [extracellular] + 1.5288e-07 prot_P42126 [extracellular] → 3-hydroxy-THA-CoA [peroxisome] | several | - | HADHA and EHHADH and ECI1 and ECI2 | -
HMR_2512No1: (No1) | 3-hydroxy-THA-CoA [peroxisome] + NAD+ [peroxisome] + 1.5288e-07 prot_Q08426 [extracellular] + 1.5288e-07 prot_P09110 [extracellular] + 1.5288e-07 prot_P51659 [extracellular] → 3-keto-THA-CoA [peroxisome] + H+ [peroxisome] + NADH [peroxisome] | several | - | ACAA1 and EHHADH and HSD17B4 | -
HMR_2510No2: (No2) | pmet_HMR_2510 [peroxisome] + 12.8601 prot_Q15067 [extracellular] → delta2-THA-CoA [peroxisome] + H2O2 [peroxisome] | several | - | ACOX1 | -
arm_HMR_2530: (arm) | H+ + linolenoyl-CoA + malonyl-CoA → pmet_HMR_2530 | cytosol | - | ELOVL5 or ELOVL1 or ELOVL6 | -
HMR_2530No1: (No1) | 0.00010288 prot_Q9NYP7 [extracellular] + pmet_HMR_2530 [cytosol] → 3-oxoeicosa-cis,cis,cis-11,14,17-trienoyl-CoA [cytosol] + CO2 [cytosol] + CoA [cytosol] | several | - | ELOVL5 | -
HMR_2533No1: (No1) | 3-oxoeicosa-cis,cis,cis-11,14,17-trienoyl-CoA [cytosol] + H+ [cytosol] + NADPH [cytosol] + 4.7893e-05 prot_Q53GQ0 [extracellular] → (3S)-hydroxy-eicosa-cis,cis,cis-11,14,17-trienoyl-CoA [cytosol] + NADP+ [cytosol] | several | - | HSD17B12 | -
arm_HMR_2535: (arm) | (3S)-hydroxy-eicosa-cis,cis,cis-11,14,17-trienoyl-CoA → pmet_HMR_2535 | cytosol | - | HACD3 or HIGD2A or HACD1 or HACD4 or HACD2 | -
HMR_2535No1: (No1) | 6.6138e-11 prot_Q9P035 [extracellular] + pmet_HMR_2535 [cytosol] → H2O [cytosol] + trans,cis,cis,cis-2,11,14,17-eicosatetraenoyl-CoA [cytosol] | several | - | HACD3 | -
HMR_2537No1: (No1) | H+ [cytosol] + NADPH [cytosol] + trans,cis,cis,cis-2,11,14,17-eicosatetraenoyl-CoA [cytosol] + 0.0016244 prot_Q9NZ01 [extracellular] → (11Z,14Z,17Z)-eicosatrienoyl-CoA [cytosol] + NADP+ [cytosol] | several | - | TECR | -
arm_HMR_2540: (arm) | (11Z,14Z,17Z)-eicosatrienoyl-CoA + H+ + malonyl-CoA → pmet_HMR_2540 | cytosol | - | ELOVL5 or ELOVL1 or ELOVL6 | -
HMR_2540No1: (No1) | 0.00010288 prot_Q9NYP7 [extracellular] + pmet_HMR_2540 [cytosol] → 3-oxo-docosa-13,16,19-all-cis-trienoyl-CoA [cytosol] + CO2 [cytosol] + CoA [cytosol] | several | - | ELOVL5 | -
HMR_2541No1: (No1) | 3-oxo-docosa-13,16,19-all-cis-trienoyl-CoA [cytosol] + H+ [cytosol] + NADPH [cytosol] + 4.7893e-05 prot_Q53GQ0 [extracellular] → 3(S)-hydroxy-docosa-13,16,19-all-cis-trienoyl-CoA [cytosol] + NADP+ [cytosol] | several | - | HSD17B12 | -
arm_HMR_2542: (arm) | 3(S)-hydroxy-docosa-13,16,19-all-cis-trienoyl-CoA → pmet_HMR_2542 | cytosol | - | HACD3 or HIGD2A or HACD1 or HACD4 or HACD2 | -
HMR_2542No1: (No1) | 6.6138e-11 prot_Q9P035 [extracellular] + pmet_HMR_2542 [cytosol] → H2O [cytosol] + trans,cis,cis,cis-2,13,16,19-docosatetraenoyl-CoA [cytosol] | several | - | HACD3 | -
HMR_2543No1: (No1) | H+ [cytosol] + NADPH [cytosol] + trans,cis,cis,cis-2,13,16,19-docosatetraenoyl-CoA [cytosol] + 0.0016244 prot_Q9NZ01 [extracellular] → 13,16,19-docosatrienoyl-CoA [cytosol] + NADP+ [cytosol] | several | - | TECR | -
HMR_2542No2: (No2) | 6.6138e-11 prot_Q9BW72 [extracellular] + pmet_HMR_2542 [cytosol] → H2O [cytosol] + trans,cis,cis,cis-2,13,16,19-docosatetraenoyl-CoA [cytosol] | several | - | HIGD2A | -
HMR_2542No3: (No3) | 6.6138e-11 prot_B0YJ81 [extracellular] + pmet_HMR_2542 [cytosol] → H2O [cytosol] + trans,cis,cis,cis-2,13,16,19-docosatetraenoyl-CoA [cytosol] | several | - | HACD1 | -
HMR_2542No4: (No4) | 6.6138e-11 prot_Q5VWC8 [extracellular] + pmet_HMR_2542 [cytosol] → H2O [cytosol] + trans,cis,cis,cis-2,13,16,19-docosatetraenoyl-CoA [cytosol] | several | - | HACD4 | -
HMR_2542No5: (No5) | 6.6138e-11 prot_Q6Y1H2 [extracellular] + pmet_HMR_2542 [cytosol] → H2O [cytosol] + trans,cis,cis,cis-2,13,16,19-docosatetraenoyl-CoA [cytosol] | several | - | HACD2 | -
HMR_2540No2: (No2) | 0.00010288 prot_Q9BW60 [extracellular] + pmet_HMR_2540 [cytosol] → 3-oxo-docosa-13,16,19-all-cis-trienoyl-CoA [cytosol] + CO2 [cytosol] + CoA [cytosol] | several | - | ELOVL1 | -
HMR_2540No3: (No3) | 0.00010288 prot_Q9H5J4 [extracellular] + pmet_HMR_2540 [cytosol] → 3-oxo-docosa-13,16,19-all-cis-trienoyl-CoA [cytosol] + CO2 [cytosol] + CoA [cytosol] | several | - | ELOVL6 | -
HMR_2535No2: (No2) | 6.6138e-11 prot_Q9BW72 [extracellular] + pmet_HMR_2535 [cytosol] → H2O [cytosol] + trans,cis,cis,cis-2,11,14,17-eicosatetraenoyl-CoA [cytosol] | several | - | HIGD2A | -
HMR_2535No3: (No3) | 6.6138e-11 prot_B0YJ81 [extracellular] + pmet_HMR_2535 [cytosol] → H2O [cytosol] + trans,cis,cis,cis-2,11,14,17-eicosatetraenoyl-CoA [cytosol] | several | - | HACD1 | -
HMR_2535No4: (No4) | 6.6138e-11 prot_Q5VWC8 [extracellular] + pmet_HMR_2535 [cytosol] → H2O [cytosol] + trans,cis,cis,cis-2,11,14,17-eicosatetraenoyl-CoA [cytosol] | several | - | HACD4 | -
HMR_2535No5: (No5) | 6.6138e-11 prot_Q6Y1H2 [extracellular] + pmet_HMR_2535 [cytosol] → H2O [cytosol] + trans,cis,cis,cis-2,11,14,17-eicosatetraenoyl-CoA [cytosol] | several | - | HACD2 | -
HMR_2530No2: (No2) | 0.00010288 prot_Q9BW60 [extracellular] + pmet_HMR_2530 [cytosol] → 3-oxoeicosa-cis,cis,cis-11,14,17-trienoyl-CoA [cytosol] + CO2 [cytosol] + CoA [cytosol] | several | - | ELOVL1 | -
HMR_2530No3: (No3) | 0.00010288 prot_Q9H5J4 [extracellular] + pmet_HMR_2530 [cytosol] → 3-oxoeicosa-cis,cis,cis-11,14,17-trienoyl-CoA [cytosol] + CO2 [cytosol] + CoA [cytosol] | several | - | ELOVL6 | -
HMR_2544No1: (No1) | EPA [cytosol] + O2 [cytosol] + 0.034722 prot_P09917 [extracellular] → 5(S)-HpEPE [cytosol] | several | - | ALOX5 | -
HMR_2545_REV: (reversible) | 5(S)-HpEPE + 2 H+ → 5(S)-HEPE + H2O | cytosol | - | - | -
HMR_2545 | 5(S)-HEPE + H2O → 5(S)-HpEPE + 2 H+ | cytosol | - | - | -
arm_HMR_2546: (arm) | 5(S)-HEPE + NADP+ → pmet_HMR_2546 | cytosol | - | DHRS4 or CBR3 | -
HMR_2546No1: (No1) | pmet_HMR_2546 [cytosol] + 1.1431e-06 prot_Q9BTZ2 [extracellular] → 5-oxo-EPE [cytosol] + H+ [cytosol] + NADPH [cytosol] | several | - | DHRS4 | -
arm_HMR_2546_REV: (reversible) (arm) | 5-oxo-EPE + H+ + NADPH → pmet_HMR_2546_REV | cytosol | - | DHRS4 or CBR3 | -
HMR_2546_REVNo1: (reversible) (No1) | 1.5518e-06 prot_Q9BTZ2 [extracellular] + pmet_HMR_2546_REV [cytosol] → 5(S)-HEPE [cytosol] + NADP+ [cytosol] | several | - | DHRS4 | -
HMR_2546_REVNo2: (reversible) (No2) | 1.5518e-06 prot_O75828 [extracellular] + pmet_HMR_2546_REV [cytosol] → 5(S)-HEPE [cytosol] + NADP+ [cytosol] | several | - | CBR3 | -
HMR_2546No2: (No2) | pmet_HMR_2546 [cytosol] + 1.1431e-06 prot_O75828 [extracellular] → 5-oxo-EPE [cytosol] + H+ [cytosol] + NADPH [cytosol] | several | - | CBR3 | -
HMR_2561No1: (No1) | 15(R)-HEPE [cytosol] + O2 [cytosol] + 0.034722 prot_P09917 [extracellular] → 5(S),6(S)-epoxy-15(R)-HEPE [cytosol] + H2O [cytosol] | several | - | ALOX5 | -
arm_HMR_2562: (arm) | 5(S),6(S)-epoxy-15(R)-HEPE + H2O → pmet_HMR_2562 | cytosol | - | EPHX2 or EPHX1 | -
HMR_2562No1: (No1) | 5.5556e-05 prot_P34913 [extracellular] + pmet_HMR_2562 [cytosol] → 15-epi-lipoxin B5 [cytosol] | several | - | EPHX2 | -
HMR_2562No2: (No2) | 0.00020745 prot_P07099 [extracellular] + pmet_HMR_2562 [cytosol] → 15-epi-lipoxin B5 [cytosol] | several | - | EPHX1 | -
arm_HMR_2563: (arm) | 5(S),6(S)-epoxy-15(R)-HEPE + H2O → pmet_HMR_2563 | cytosol | - | EPHX2 or EPHX1 | -
HMR_2563No1: (No1) | 5.5556e-05 prot_P34913 [extracellular] + pmet_HMR_2563 [cytosol] → 15-epi-lipoxin A5 [cytosol] | several | - | EPHX2 | -
HMR_2563No2: (No2) | 0.00020745 prot_P07099 [extracellular] + pmet_HMR_2563 [cytosol] → 15-epi-lipoxin A5 [cytosol] | several | - | EPHX1 | -
HMR_2570No1: (No1) | EPA [endoplasmic reticulum] + O2 [endoplasmic reticulum] + 5.2659e-08 prot_P35354 [extracellular] → 15(R)-HpEPE [endoplasmic reticulum] | several | - | PTGS2 | -
HMR_2571_REV: (reversible) | 15(R)-HpEPE + 2 H+ → 15(R)-HEPE + H2O | endoplasmic reticulum | - | - | -
HMR_2571: HMR 2571 | 15(R)-HEPE + H2O → 15(R)-HpEPE + 2 H+ | endoplasmic reticulum | - | - | -
HMR_2572No1: (No1) | 15(R)-HEPE [endoplasmic reticulum] + O2 [endoplasmic reticulum] + 0.034722 prot_P09917 [extracellular] → 5(S),6(S)-epoxy-15(R)-HEPE [endoplasmic reticulum] + H2O [endoplasmic reticulum] | several | - | ALOX5 | -
arm_HMR_2573: (arm) | 5(S),6(S)-epoxy-15(R)-HEPE + H2O → pmet_HMR_2573 | endoplasmic reticulum | - | EPHX2 or EPHX1 | -
HMR_2573No1: (No1) | 5.5556e-05 prot_P34913 [extracellular] + pmet_HMR_2573 [endoplasmic reticulum] → 15-epi-lipoxin A5 [endoplasmic reticulum] | several | - | EPHX2 | -
HMR_2573No2: (No2) | 0.00020745 prot_P07099 [extracellular] + pmet_HMR_2573 [endoplasmic reticulum] → 15-epi-lipoxin A5 [endoplasmic reticulum] | several | - | EPHX1 | -
arm_HMR_2574: (arm) | 5(S),6(S)-epoxy-15(R)-HEPE + H2O → pmet_HMR_2574 | endoplasmic reticulum | - | EPHX2 or EPHX1 | -
HMR_2574No1: (No1) | 5.5556e-05 prot_P34913 [extracellular] + pmet_HMR_2574 [endoplasmic reticulum] → 15-epi-lipoxin B5 [endoplasmic reticulum] | several | - | EPHX2 | -
HMR_2574No2: (No2) | 0.00020745 prot_P07099 [extracellular] + pmet_HMR_2574 [endoplasmic reticulum] → 15-epi-lipoxin B5 [endoplasmic reticulum] | several | - | EPHX1 | -
HMR_2576No1: (No1) | EPA [peroxisome] + O2 [peroxisome] + 5.2659e-08 prot_P35354 [extracellular] → 15(R)-HpEPE [peroxisome] | several | - | PTGS2 | -
HMR_2577_REV: (reversible) | 15(R)-HpEPE + 2 H+ → 15(R)-HEPE + H2O | peroxisome | - | - | -
HMR_2577 | 15(R)-HEPE + H2O → 15(R)-HpEPE + 2 H+ | peroxisome | - | - | -
HMR_2578No1: (No1) | 15(R)-HEPE [peroxisome] + O2 [peroxisome] + 0.034722 prot_P09917 [extracellular] → 5(S),6(S)-epoxy-15(R)-HEPE [peroxisome] + H2O [peroxisome] | several | - | ALOX5 | -
arm_HMR_2579: (arm) | 5(S),6(S)-epoxy-15(R)-HEPE + H2O → pmet_HMR_2579 | peroxisome | - | EPHX2 or EPHX1 | -
HMR_2579No1: (No1) | 5.5556e-05 prot_P34913 [extracellular] + pmet_HMR_2579 [peroxisome] → 15-epi-lipoxin A5 [peroxisome] | several | - | EPHX2 | -
HMR_2579No2: (No2) | 0.00020745 prot_P07099 [extracellular] + pmet_HMR_2579 [peroxisome] → 15-epi-lipoxin A5 [peroxisome] | several | - | EPHX1 | -
arm_HMR_2580: (arm) | 5(S),6(S)-epoxy-15(R)-HEPE + H2O → pmet_HMR_2580 | peroxisome | - | EPHX2 or EPHX1 | -
HMR_2580No1: (No1) | 5.5556e-05 prot_P34913 [extracellular] + pmet_HMR_2580 [peroxisome] → 15-epi-lipoxin B5 [peroxisome] | several | - | EPHX2 | -
HMR_2580No2: (No2) | 0.00020745 prot_P07099 [extracellular] + pmet_HMR_2580 [peroxisome] → 15-epi-lipoxin B5 [peroxisome] | several | - | EPHX1 | -
arm_HMR_2548: (arm) | 5(S)-HEPE + NADP+ → pmet_HMR_2548 | peroxisome | - | DHRS4 or CBR3 | -
HMR_2548No1: (No1) | 1.1431e-06 prot_Q9BTZ2 [extracellular] + pmet_HMR_2548 [peroxisome] → 5-oxo-EPE [peroxisome] + H+ [peroxisome] + NADPH [peroxisome] | several | - | DHRS4 | -
arm_HMR_2548_REV: (reversible) (arm) | 5-oxo-EPE + H+ + NADPH → pmet_HMR_2548_REV | peroxisome | - | DHRS4 or CBR3 | -
HMR_2548_REVNo1: (reversible) (No1) | 1.5518e-06 prot_Q9BTZ2 [extracellular] + pmet_HMR_2548_REV [peroxisome] → 5(S)-HEPE [peroxisome] + NADP+ [peroxisome] | several | - | DHRS4 | -
HMR_2548_REVNo2: (reversible) (No2) | 1.5518e-06 prot_O75828 [extracellular] + pmet_HMR_2548_REV [peroxisome] → 5(S)-HEPE [peroxisome] + NADP+ [peroxisome] | several | - | CBR3 | -
HMR_2548No2: (No2) | 1.1431e-06 prot_O75828 [extracellular] + pmet_HMR_2548 [peroxisome] → 5-oxo-EPE [peroxisome] + H+ [peroxisome] + NADPH [peroxisome] | several | - | CBR3 | -
HMR_2551No1: (No1) | H2O [cytosol] + leukotriene A5 [cytosol] + 0.00013355 prot_P09960 [extracellular] → leukotriene B5 [cytosol] | several | - | LTA4H | -
HMR_2551_REVNo1: (reversible) (No1) | leukotriene B5 [cytosol] + 0.00013355 prot_P09960 [extracellular] → H2O [cytosol] + leukotriene A5 [cytosol] | several | - | LTA4H | -
arm_HMR_2556: (arm) | H2O + leukotriene C5 → pmet_HMR_2556 | cytosol | - | GGT1 or GGT7 or GGTLC3 | -
HMR_2556No1: (No1) | 2.4155e-07 prot_P19440 [extracellular] + pmet_HMR_2556 [cytosol] → glutamate [cytosol] + leukotriene D5 [cytosol] | several | - | GGT1 | -
arm_HMR_2556_REV: (reversible) (arm) | glutamate + leukotriene D5 → pmet_HMR_2556_REV | cytosol | - | GGT1 or GGT7 or GGTLC3 | -
HMR_2556_REVNo1: (reversible) (No1) | 2.4155e-07 prot_P19440 [extracellular] + pmet_HMR_2556_REV [cytosol] → H2O [cytosol] + leukotriene C5 [cytosol] | several | - | GGT1 | -
HMR_2556_REVNo2: (reversible) (No2) | 2.4155e-07 prot_Q9UJ14 [extracellular] + pmet_HMR_2556_REV [cytosol] → H2O [cytosol] + leukotriene C5 [cytosol] | several | - | GGT7 | -
HMR_2556_REVNo3: (reversible) (No3) | 2.4155e-07 prot_B5MD39 [extracellular] + pmet_HMR_2556_REV [cytosol] → H2O [cytosol] + leukotriene C5 [cytosol] | several | - | GGTLC3 | -
HMR_2556No2: (No2) | 2.4155e-07 prot_Q9UJ14 [extracellular] + pmet_HMR_2556 [cytosol] → glutamate [cytosol] + leukotriene D5 [cytosol] | several | - | GGT7 | -
HMR_2556No3: (No3) | 2.4155e-07 prot_B5MD39 [extracellular] + pmet_HMR_2556 [cytosol] → glutamate [cytosol] + leukotriene D5 [cytosol] | several | - | GGTLC3 | -